# Metabolic pathways - Candidatus Nitrosopumilus sp. SW (part 3 of 4)
KEGG pathway niw01100
Organism: Candidatus Nitrosopumilus sp. SW (Prokaryotes > Archaea > Nitrososphaerota > Nitrosopumilus)
The steps and any description are KEGG's general ones. This genome's genes are matched to them by orthology.

Biotin biosynthesis, pimeloyl-ACP/CoA => biotin (module M00123, partly present)
(4) 7,8-Diaminononanoate <=> Dethiobiotin. ATP + 7,8-Diaminononanoate + CO2 <=> ADP + Orthophosphate + Dethiobiotin (R03182, EC 6.3.3.3). Catalysed by dethiobiotin synthetase: bioD (Nisw_00665).
(5) Dethiobiotin <=> Biotin. Dethiobiotin + Sulfur donor + 2 S-Adenosyl-L-methionine + 2 e- + 2 H+ <=> Biotin + 2 L-Methionine + 2 5'-Deoxyadenosine (R01078, EC 2.8.1.6). Catalysed by biotin synthase: bioB (Nisw_00680).

Propanoyl-CoA metabolism, propanoyl-CoA => succinyl-CoA (module M00741, partly present)
(1) Propanoyl-CoA <=> (S)-Methylmalonyl-CoA. ATP + Propanoyl-CoA + HCO3- <=> ADP + Orthophosphate + (S)-Methylmalonyl-CoA (R01859, EC 6.4.1.3). Catalysed by acetyl-CoA/propionyl-CoA carboxylase: Nisw_03565; acetyl-CoA/propionyl-CoA carboxylase: Nisw_03570; biotin carboxyl carrier protein: Nisw_03560.
(2) (S)-Methylmalonyl-CoA <=> (R)-Methylmalonyl-CoA. (R)-Methylmalonyl-CoA <=> (S)-Methylmalonyl-CoA (R02765, EC 5.1.99.1). Catalysed by methylmalonyl-CoA/ethylmalonyl-CoA epimerase: mce (Nisw_08785).
(3) (R)-Methylmalonyl-CoA <=> Succinyl-CoA (R00833, EC 5.4.99.2). Catalysed by methylmalonyl-CoA mutase, N-terminal domain: Nisw_08780; methylmalonyl-CoA mutase, C-terminal domain: Nisw_08760.

Isoleucine biosynthesis, pyruvate => 2-oxobutanoate (module M00535, partly present)
(1) Pyruvate <=> (R)-2-Methylmalate. Reaction R07399. No gene is listed for this step.
(2) (R)-2-Methylmalate <=> 2-Methylmaleate. (R)-2-Methylmalate <=> 2-Methylmaleate + H2O (R03896, EC 4.2.1.35). Catalysed by 3-isopropylmalate/(R)-2-methylmalate dehydratase large subunit: leuC, Nisw_02715; 3-isopropylmalate/(R)-2-methylmalate dehydratase small subunit: leuD.
(3) 2-Methylmaleate <=> D-erythro-3-Methylmalate. 2-Methylmaleate + H2O <=> D-erythro-3-Methylmalate (R03898, EC 4.2.1.35). Catalysed by 3-isopropylmalate/(R)-2-methylmalate dehydratase large subunit: leuC, Nisw_02715; 3-isopropylmalate/(R)-2-methylmalate dehydratase small subunit: leuD.
(4) D-erythro-3-Methylmalate <=> 2-Oxobutanoate. 2-Oxobutanoate + CO2 + NADH + H+ <=> D-erythro-3-Methylmalate + NAD+ (R00994, EC 1.1.1.85). Catalysed by 3-isopropylmalate dehydrogenase: Nisw_08095.

Menaquinone biosynthesis, modified futalosine pathway (module M00931, partly present)
(1) Chorismate <=> 3-[(1-Carboxyvinyl)oxy]benzoate. Reaction R10666. No gene is listed for this step.
(2) 3-[(1-Carboxyvinyl)oxy]benzoate <=> 6-Amino-6-deoxyfutalosine. S-Adenosyl-L-methionine + 3-[(1-Carboxyvinyl)oxy]benzoate + H2O <=> 6-Amino-6-deoxyfutalosine + L-Methionine + HCO3- (R10667, EC 2.5.1.120). Catalysed by aminodeoxyfutalosine synthase: Nisw_01105.
(3) 6-Amino-6-deoxyfutalosine <=> Dehypoxanthine futalosine. Reaction R10668. No gene is listed for this step.
(4) Dehypoxanthine futalosine <=> Cyclic dehypoxanthine futalosine. Dehypoxanthine futalosine + S-Adenosyl-L-methionine <=> Cyclic dehypoxanthine futalosine + 5'-Deoxyadenosine + L-Methionine (R08588, EC 1.21.98.1). Catalysed by cyclic dehypoxanthinyl futalosine synthase: mqnC (Nisw_02095).
(5) Cyclic dehypoxanthine futalosine <=> 1,4-Dihydroxy-6-naphthoate. Cyclic dehypoxanthine futalosine <=> 1,4-Dihydroxy-6-naphthoate + Glycerone (R08589, EC 4.1.99.29). Catalysed by 5,8-dihydroxy-2-naphthoate synthase: Nisw_01080.

Thiamine salvage pathway, HMP/HET => TMP (module M00899, partly present)
(1) 5-(2-Hydroxyethyl)-4-methylthiazole <=> 4-Methyl-5-(2-phosphooxyethyl)thiazole. Reaction R04448. No gene is listed for this step.
(2) New starting compound: 4-Amino-5-hydroxymethyl-2-methylpyrimidine <=> 4-Amino-2-methyl-5-(phosphooxymethyl)pyrimidine. ATP + 4-Amino-5-hydroxymethyl-2-methylpyrimidine <=> ADP + 4-Amino-2-methyl-5-(phosphooxymethyl)pyrimidine (R03471, EC 2.7.1.49). Catalysed by hydroxymethylpyrimidine kinase / phosphomethylpyrimidine kinase / thiamine-phosphate diphosphorylase: thiD.
(3) 4-Amino-2-methyl-5-(phosphooxymethyl)pyrimidine <=> 4-Amino-5-hydroxymethyl-2-methylpyrimidine diphosphate. Reaction R04509 (thiD), as in step 4 of module M00896.
(4) 4-Amino-5-hydroxymethyl-2-methylpyrimidine diphosphate + 4-Methyl-5-(2-phosphooxyethyl)thiazole <=> Thiamin monophosphate. 4-Amino-5-hydroxymethyl-2-methylpyrimidine diphosphate + 4-Methyl-5-(2-phosphooxyethyl)thiazole <=> Diphosphate + Thiamin monophosphate (R03223, EC 2.5.1.3). Catalysed by hydroxymethylpyrimidine kinase / phosphomethylpyrimidine kinase / thiamine-phosphate diphosphorylase: thiD.

Serine biosynthesis, glycerate-3P => serine (module M00020, partly present)
(1) 3-Phospho-D-glycerate <=> 3-Phosphonooxypyruvate. 3-Phospho-D-glycerate + NAD+ <=> 3-Phosphonooxypyruvate + NADH + H+ (R01513, EC 1.1.1.95). Catalysed by D-3-phosphoglycerate dehydrogenase / 2-oxoglutarate reductase: Nisw_07445.
(2) 3-Phosphonooxypyruvate <=> O-Phospho-L-serine. Reaction R04173. No gene is listed for this step.
(3) O-Phospho-L-serine <=> L-Serine. O-Phospho-L-serine + H2O <=> L-Serine + Orthophosphate (R00582, EC 3.1.3.3). Catalysed by phosphoserine phosphatase: serB (Nisw_01590).

Methionine degradation (module M00035, partly present)
(1) L-Methionine <=> S-Adenosyl-L-methionine. Orthophosphate + Diphosphate + S-Adenosyl-L-methionine <=> ATP + L-Methionine + H2O (R00177, EC 2.5.1.6). Catalysed by S-adenosylmethionine synthetase: Nisw_04520.
(2) S-Adenosyl-L-methionine <=> S-Adenosyl-L-homocysteine. Reaction R04858. No gene is listed for this step.
(3) S-Adenosyl-L-homocysteine <=> L-Homocysteine. S-Adenosyl-L-homocysteine + H2O <=> Adenosine + L-Homocysteine (R00192, EC 3.13.2.1). Catalysed by adenosylhomocysteinase: Nisw_08715.
(4) L-Serine + L-Homocysteine <=> L-Cystathionine. Reaction R01290. No gene is listed for this step.

Polyamine biosynthesis, arginine => agmatine => putrescine => spermidine (module M00133, partly present)
(1) L-Arginine <=> Agmatine. L-Arginine <=> Agmatine + CO2 (R00566, EC 4.1.1.19). Catalysed by arginine decarboxylase: Nisw_07760.
(2) Agmatine <=> Putrescine. Agmatine + H2O <=> Putrescine + Urea (R01157, EC 3.5.3.11). Catalysed by agmatinase: speB (Nisw_00070).
(3) New starting compound: S-Adenosyl-L-methionine <=> S-Adenosylmethioninamine. Reaction R00178. No gene is listed for this step.
(4) S-Adenosylmethioninamine + Putrescine <=> Spermidine. Reaction R01920. No gene is listed for this step.

UDP-GlcNAc biosynthesis, eukaryotes, Fru-6P => UDP-GlcNAc (module M00892, partly present)
(1) D-Fructose 6-phosphate <=> D-Glucosamine 6-phosphate. L-Glutamine + D-Fructose 6-phosphate <=> L-Glutamate + D-Glucosamine 6-phosphate (R00768, EC 2.6.1.16). Catalysed by glutamine---fructose-6-phosphate transaminase (isomerizing): glmS (Nisw_03280).
(2) D-Glucosamine 6-phosphate <=> N-Acetyl-D-glucosamine 6-phosphate. Acetyl-CoA + D-Glucosamine 6-phosphate <=> CoA + N-Acetyl-D-glucosamine 6-phosphate (R02058, EC 2.3.1.4). Catalysed by glucosamine-phosphate N-acetyltransferase: Nisw_02175.
(3) N-Acetyl-D-glucosamine 6-phosphate <=> N-Acetyl-alpha-D-glucosamine 1-phosphate. Reaction R08193. No gene is listed for this step.
(4) N-Acetyl-alpha-D-glucosamine 1-phosphate <=> UDP-N-acetyl-alpha-D-glucosamine. Reaction R00416. No gene is listed for this step.

CDP-Abe biosynthesis, Glc-1P => CDP-Abe (module M01030, partly present)
(1) D-Glucose 1-phosphate <=> CDP-glucose. CTP + D-Glucose 1-phosphate <=> Diphosphate + CDP-glucose (R00956, EC 2.7.7.33). Catalysed by glucose-1-phosphate cytidylyltransferase: rfbF (Nisw_04190).
(2) CDP-glucose <=> CDP-4-dehydro-6-deoxy-D-glucose. CDP-glucose <=> CDP-4-dehydro-6-deoxy-D-glucose + H2O (R02426, EC 4.2.1.45). Catalysed by CDP-glucose 4,6-dehydratase: rfbG (Nisw_04185).
(3) CDP-4-dehydro-6-deoxy-D-glucose <=> CDP-4-dehydro-3,6-dideoxy-D-glucose. Reaction R03391 or R03392. No gene is listed for this step.
(4) CDP-4-dehydro-3,6-dideoxy-D-glucose <=> CDP-abequose. Reaction R08711. No gene is listed for this step.

Further reactions
* Acetoacetyl-[acp] <=> (3R)-3-Hydroxybutanoyl-[acyl-carrier protein]. (3R)-3-Hydroxybutanoyl-[acyl-carrier protein] + NADP+ <=> Acetoacetyl-[acp] + NADPH + H+ (R04533, EC 1.1.1.100). Catalysed by 3-oxoacyl-[acyl-carrier protein] reductase: Nisw_04135.
* 3-Oxohexanoyl-[acp] <=> (3R)-3-Hydroxyhexanoyl-[acyl-carrier protein]. (3R)-3-Hydroxyhexanoyl-[acyl-carrier protein] + NADP+ <=> 3-Oxohexanoyl-[acp] + NADPH + H+ (R04953, EC 1.1.1.100). Catalysed by 3-oxoacyl-[acyl-carrier protein] reductase: Nisw_04135.
* 3-Oxooctanoyl-[acp] <=> (3R)-3-Hydroxyoctanoyl-[acyl-carrier protein]. (3R)-3-Hydroxyoctanoyl-[acyl-carrier protein] + NADP+ <=> 3-Oxooctanoyl-[acp] + NADPH + H+ (R04536, EC 1.1.1.100). Catalysed by 3-oxoacyl-[acyl-carrier protein] reductase: Nisw_04135.
* 3-Oxodecanoyl-[acp] <=> (3R)-3-Hydroxydecanoyl-[acyl-carrier protein]. (3R)-3-Hydroxydecanoyl-[acyl-carrier protein] + NADP+ <=> 3-Oxodecanoyl-[acp] + NADPH (R04534, EC 1.1.1.100). Catalysed by 3-oxoacyl-[acyl-carrier protein] reductase: Nisw_04135.
* 3-Oxododecanoyl-[acp] <=> (3R)-3-Hydroxydodecanoyl-[acyl-carrier protein]. (3R)-3-Hydroxydodecanoyl-[acyl-carrier protein] + NADP+ <=> 3-Oxododecanoyl-[acp] + NADPH + H+ (R04964, EC 1.1.1.100). Catalysed by 3-oxoacyl-[acyl-carrier protein] reductase: Nisw_04135.
* 3-Oxotetradecanoyl-[acp] <=> (3R)-3-Hydroxytetradecanoyl-[acyl-carrier protein]. (3R)-3-Hydroxytetradecanoyl-[acyl-carrier protein] + NADP+ <=> 3-Oxotetradecanoyl-[acp] + NADPH + H+ (R04566, EC 1.1.1.100). Catalysed by 3-oxoacyl-[acyl-carrier protein] reductase: Nisw_04135.
* 3-Oxohexadecanoyl-[acp] <=> (3R)-3-Hydroxypalmitoyl-[acyl-carrier protein]. (3R)-3-Hydroxypalmitoyl-[acyl-carrier protein] + NADP+ <=> 3-Oxohexadecanoyl-[acp] + NADPH + H+ (R04543, EC 1.1.1.100). Catalysed by 3-oxoacyl-[acyl-carrier protein] reductase: Nisw_04135.
* 3-Oxohexanoyl-CoA <=> Butanoyl-CoA + Acetyl-CoA. Acetyl-CoA + Butanoyl-CoA <=> CoA + 3-Oxohexanoyl-CoA (R01177, EC 2.3.1.9). Catalysed by acetyl-CoA C-acetyltransferase: Nisw_00545, Nisw_05730.
* Crotonoyl-CoA <=> (S)-3-Hydroxybutanoyl-CoA. (S)-3-Hydroxybutanoyl-CoA <=> Crotonoyl-CoA + H2O (R03026, EC 4.2.1.17). Catalysed by enoyl-CoA hydratase / 3-hydroxyacyl-CoA dehydrogenase: Nisw_08360.
* (S)-3-Hydroxybutanoyl-CoA <=> Acetoacetyl-CoA. (S)-3-Hydroxybutanoyl-CoA + NAD+ <=> Acetoacetyl-CoA + NADH + H+ (R01975, EC 1.1.1.35). Catalysed by enoyl-CoA hydratase / 3-hydroxyacyl-CoA dehydrogenase: Nisw_08360.
* Acetyl-CoA <=> Malonyl-CoA. ATP + Acetyl-CoA + HCO3- <=> ADP + Orthophosphate + Malonyl-CoA (R00742, EC 6.4.1.2). Catalysed by acetyl-CoA/propionyl-CoA carboxylase: Nisw_03565; acetyl-CoA/propionyl-CoA carboxylase: Nisw_03570; biotin carboxyl carrier protein: Nisw_03560.
* 3-Oxopropanoate <=> 3-Hydroxypropanoate. 3-Hydroxypropanoate + NADP+ <=> 3-Oxopropanoate + NADPH + H+ (R09289, EC 1.1.1.-). Catalysed by malonic semialdehyde reductase: Nisw_07910.
* 3-Hydroxypropionyl-CoA <=> Propenoyl-CoA. 3-Hydroxypropionyl-CoA <=> Propenoyl-CoA + H2O (R03045, EC 4.2.1.116). Catalysed by 3-hydroxypropionyl-coenzyme A dehydratase: Nisw_07195.
* 4-Hydroxybutyryl-CoA <=> Crotonoyl-CoA. 4-Hydroxybutyryl-CoA <=> Crotonoyl-CoA + H2O (R10782, EC 4.2.1.120). Catalysed by 4-hydroxybutyryl-CoA dehydratase / vinylacetyl-CoA-Delta-isomerase: Nisw_03935.
* 2-Hydroxymuconate <=> gamma-Oxalocrotonate (R03966, EC 5.3.2.6). Catalysed by 4-oxalocrotonate tautomerase: Nisw_05715.
* 2-Hydroxy-5-methyl-cis,cis-muconate <=> 2-Oxo-5-methyl-cis-muconate (R05389, EC 5.3.2.6). Catalysed by 4-oxalocrotonate tautomerase: Nisw_05715.
* Dolichyl phosphate <=> N-Acetyl-D-glucosaminyldiphosphodolichol. UDP-N-acetyl-alpha-D-glucosamine + Dolichyl phosphate <=> UMP + N-Acetyl-D-glucosaminyldiphosphodolichol (R05969, EC 2.7.8.15). Catalysed by UDP-N-acetylglucosamine--dolichyl-phosphate N-acetylglucosaminephosphotransferase: Nisw_03720.
* (2S)-Ethylmalonyl-CoA <=> (2R)-Ethylmalonyl-CoA (R09979, EC 5.1.99.1). Catalysed by methylmalonyl-CoA/ethylmalonyl-CoA epimerase: mce.
* 6-(Hydroxymethyl)-7,8-dihydropterin <=> 6-Hydroxymethyl-7,8-dihydropterin diphosphate. ATP + 6-(Hydroxymethyl)-7,8-dihydropterin <=> AMP + 6-Hydroxymethyl-7,8-dihydropterin diphosphate (R03503, EC 2.7.6.3). Catalysed by 2-amino-4-hydroxy-6-hydroxymethyldihydropteridine diphosphokinase: Nisw_06045.
* 6-(Hydroxymethyl)-7,8-dihydropterin <=> Dihydropteroate. 6-(Hydroxymethyl)-7,8-dihydropterin + 4-Aminobenzoate <=> Dihydropteroate + H2O (R03066, EC 2.5.1.15). Catalysed by dihydropteroate synthase: folP (Nisw_06050).
* 6-Hydroxymethyl-7,8-dihydropterin diphosphate <=> Dihydropteroate. 6-Hydroxymethyl-7,8-dihydropterin diphosphate + 4-Aminobenzoate <=> Diphosphate + Dihydropteroate (R03067, EC 2.5.1.15). Catalysed by dihydropteroate synthase: folP.
* 5'-Methylthioadenosine <=> S-Methyl-5-thio-D-ribose 1-phosphate. 5'-Methylthioadenosine + Orthophosphate <=> Adenine + S-Methyl-5-thio-D-ribose 1-phosphate (R01402, EC 2.4.2.28). Catalysed by 5'-methylthioadenosine phosphorylase: Nisw_06960.
* S-Methyl-5-thio-D-ribose 1-phosphate <=> S-Methyl-5-thio-D-ribulose 1-phosphate (R04420, EC 5.3.1.23). Catalysed by methylthioribose-1-phosphate isomerase: mtnA (Nisw_04145).
* 15-cis-Phytoene <=> 15,9'-dicis-Phytofluene. 15-cis-Phytoene + Plastoquinone <=> 15,9'-dicis-Phytofluene + Plastoquinol (R09653, EC 1.3.5.5). Catalysed by 15-cis-phytoene desaturase: Nisw_08580.
* 15,9'-dicis-Phytofluene <=> 9,15,9'-tricis-zeta-Carotene. 15,9'-dicis-Phytofluene + Plastoquinone <=> 9,15,9'-tricis-zeta-Carotene + Plastoquinol (R09654, EC 1.3.5.5). Catalysed by 15-cis-phytoene desaturase: Nisw_08580.
* all-trans-Phytofluene <=> all-trans-zeta-Carotene. all-trans-Phytofluene + Acceptor <=> all-trans-zeta-Carotene + Reduced acceptor (R04787, EC 1.3.5.5). Catalysed by 15-cis-phytoene desaturase: Nisw_08580.
* 5-Oxopentanoate <=> Glutarate. 5-Oxopentanoate + NAD+ + H2O <=> Glutarate + NADH + H+ (R02401, EC 1.2.1.20). Catalysed by succinate-semialdehyde dehydrogenase / glutarate-semialdehyde dehydrogenase: Nisw_05850.
* (S)-2-Hydroxyglutarate <=> 2-Oxoglutarate. (S)-2-Hydroxyglutarate + Quinone <=> 2-Oxoglutarate + Hydroquinone (R12217, EC 1.1.5.13). Catalysed by (S)-2-hydroxyglutarate dehydrogenase: Nisw_02770.
* Precorrin 2 <=> Precorrin 3A. S-Adenosyl-L-methionine + Precorrin 2 <=> S-Adenosyl-L-homocysteine + Precorrin 3A + H+ (R03948, EC 2.1.1.130). Catalysed by precorrin-2/cobalt-factor-2 C20-methyltransferase: cobI.
* Precorrin 3B <=> Precorrin 4. S-Adenosyl-L-methionine + Precorrin 3B <=> S-Adenosyl-L-homocysteine + Precorrin 4 (R05180, EC 2.1.1.131). Catalysed by precorrin-3B C17-methyltransferase / cobalt-factor III methyltransferase: cobJ.
* Precorrin 4 <=> Precorrin 5. S-Adenosyl-L-methionine + Precorrin 4 <=> S-Adenosyl-L-homocysteine + Precorrin 5 (R05181, EC 2.1.1.133). Catalysed by precorrin-4/cobalt-precorrin-4 C11-methyltransferase: cobM.
* Hydrogenobyrinate <=> Hydrogenobyrinate a,c diamide. Hydrogenobyrinate + 2 L-Glutamine + 2 ATP + 2 H2O <=> Hydrogenobyrinate a,c diamide + 2 Orthophosphate + 2 L-Glutamate + 2 ADP (R05224, EC 6.3.5.9). Catalysed by cobyrinic acid a,c-diamide synthase: Nisw_04550.
* Hydroxypyruvate <=> D-Glycerate. D-Glycerate + NAD+ <=> Hydroxypyruvate + NADH + H+ (R01388, EC 1.1.1.26). Catalysed by glyoxylate reductase: Nisw_02755.
* D-Glycerate <=> 2-Phospho-D-glycerate. D-Glycerate + ATP <=> 2-Phospho-D-glycerate + ADP (R08572, EC 2.7.1.165). Catalysed by glycerate 2-kinase: Nisw_07905.
* L-Glutamate <=> L-Glutamyl-tRNA(Glu). tRNA(Glu) + L-Glutamate + ATP <=> L-Glutamyl-tRNA(Glu) + Diphosphate + AMP (R05578, EC 6.1.1.17). Catalysed by glutamyl-tRNA synthetase: Nisw_03360.
* 2-Phosphoglycolate <=> Glycolate. 2-Phosphoglycolate + H2O <=> Glycolate + Orthophosphate (R01334, EC 3.1.3.18). Catalysed by phosphoglycolate phosphatase: Nisw_01470.
* Glyoxylate + L-Glutamate <=> 2-Oxoglutarate + Glycine. Glycine + 2-Oxoglutarate <=> Glyoxylate + L-Glutamate (R00372, EC 2.6.1.-). Catalysed by glyoxylate aminotransferase: Nisw_04110.
* Glyoxylate <=> Glycine. L-Alanine + Glyoxylate <=> Pyruvate + Glycine (R00369, EC 2.6.1.-). Catalysed by glyoxylate aminotransferase: Nisw_04110.
* 3-Ketoglutaryl-[acp] methyl ester <=> 3-Hydroxyglutaryl-[acp] methyl ester. 3-Ketoglutaryl-[acp] methyl ester + NADPH + H+ <=> 3-Hydroxyglutaryl-[acp] methyl ester + NADP+ (R10116, EC 1.1.1.100). Catalysed by 3-oxoacyl-[acyl-carrier protein] reductase: Nisw_04135.
* 3-Ketopimeloyl-[acp] methyl ester <=> 3-Hydroxypimeloyl-[acp] methyl ester. 3-Ketopimeloyl-[acp] methyl ester + NADPH + H+ <=> 3-Hydroxypimeloyl-[acp] methyl ester + NADP+ (R10120, EC 1.1.1.100). Catalysed by 3-oxoacyl-[acyl-carrier protein] reductase: Nisw_04135.
* 1,4-Dihydroxy-2-naphthoate + all-trans-Polyprenyl diphosphate <=> Demethylmenaquinol. all-trans-Polyprenyl diphosphate + 1,4-Dihydroxy-2-naphthoate <=> Demethylmenaquinol + Diphosphate + CO2 (R10757, EC 2.5.1.74). Catalysed by 1,4-dihydroxy-2-naphthoate polyprenyltransferase: Nisw_08950.
* Demethylmenaquinol <=> Menaquinol. Demethylmenaquinol + S-Adenosyl-L-methionine <=> Menaquinol + S-Adenosyl-L-homocysteine (R09736, EC 2.1.1.163). Catalysed by demethylmenaquinone methyltransferase / 2-methoxy-6-polyprenyl-1,4-benzoquinol methylase: Nisw_07160.
* 4-Hydroxy-3-polyprenylbenzoate <=> 2-Polyprenylphenol. 2-Polyprenylphenol + CO2 <=> 4-Hydroxy-3-polyprenylbenzoate (R04985, EC 4.1.1.98). Catalysed by 4-hydroxy-3-polyprenylbenzoate decarboxylase: Nisw_02090; flavin prenyltransferase: Nisw_00915.
* 2-Methoxy-6-all-trans-polyprenyl-1,4-benzoquinol <=> 5-Methoxy-2-methyl-3-(all-trans-polyprenyl)benzene-1,4-diol. S-Adenosyl-L-methionine + 2-Methoxy-6-all-trans-polyprenyl-1,4-benzoquinol <=> S-Adenosyl-L-homocysteine + 5-Methoxy-2-methyl-3-(all-trans-polyprenyl)benzene-1,4-diol (R09737, EC 2.1.1.201). Catalysed by demethylmenaquinone methyltransferase / 2-methoxy-6-polyprenyl-1,4-benzoquinol methylase: Nisw_07160.
* Xylitol <=> D-Xylulose. Xylitol + NAD+ <=> D-Xylulose + NADH + H+ (R01896, EC 1.1.1.14). Catalysed by L-iditol 2-dehydrogenase: Nisw_08065.
* L-Homocysteine <=> L-Methionine. 5-Methyltetrahydrofolate + L-Homocysteine <=> Tetrahydrofolate + L-Methionine (R00946, EC 2.1.1.13). Catalysed by 5-methyltetrahydrofolate--homocysteine methyltransferase: Nisw_07395, Nisw_07400.
* trans-Cinnamate <=> cis-3-(3-Carboxyethenyl)-3,5-cyclohexadiene-1,2-diol. trans-Cinnamate + Oxygen + NADH + H+ <=> cis-3-(3-Carboxyethenyl)-3,5-cyclohexadiene-1,2-diol + NAD+ (R06783, EC 1.14.12.19). Catalysed by 3-phenylpropionate/trans-cinnamate dioxygenase ferredoxin component: Nisw_03375.
* Oxaloacetate + Propanoyl-CoA <=> 2-Methylcitrate. 2-Methylcitrate + CoA <=> Propanoyl-CoA + Oxaloacetate + H2O (R00931, EC 2.3.3.5). Catalysed by 2-methylcitrate synthase: Nisw_07970.
* (Z)-But-2-ene-1,2,3-tricarboxylate <=> (2S,3R)-3-Hydroxybutane-1,2,3-tricarboxylate. (2S,3R)-3-Hydroxybutane-1,2,3-tricarboxylate <=> (Z)-But-2-ene-1,2,3-tricarboxylate + H2O (R04425, EC 4.2.1.99). Catalysed by aconitate hydratase A / 2-methylisocitrate dehydratase: Nisw_06550.
* L-Leucine <=> 4-Methyl-2-oxopentanoate. L-Leucine + 2-Oxoglutarate <=> 4-Methyl-2-oxopentanoate + L-Glutamate (R01090, EC 2.6.1.42). Catalysed by branched-chain amino acid aminotransferase: Nisw_03695, Nisw_04030.
* Oxaloacetate <=> L-Aspartate. L-Aspartate + 2-Oxoglutarate <=> Oxaloacetate + L-Glutamate (R00355, EC 2.6.1.1). Catalysed by aspartate aminotransferase: Nisw_00415, Nisw_02135.
* Pyruvate <=> L-Alanine. L-Alanine + 2-Oxoglutarate <=> Pyruvate + L-Glutamate (R00258, EC 2.6.1.2). Catalysed by alanine-synthesizing transaminase: Nisw_04110.
* 5,10-Methylenetetrahydromethanopterin <=> 5-Methyl-5,6,7,8-tetrahydromethanopterin. 5,10-Methylenetetrahydromethanopterin + Reduced coenzyme F420 <=> 5-Methyl-5,6,7,8-tetrahydromethanopterin + Coenzyme F420 (R04464, EC 1.5.98.2). Catalysed by 5,10-methylenetetrahydromethanopterin reductase: Nisw_00540.
* 5-Methyl-5,6,7,8-tetrahydromethanopterin + Coenzyme M => 2-(Methylthio)ethanesulfonate. 5-Methyl-5,6,7,8-tetrahydromethanopterin + Coenzyme M + 2 Sodium cation(side 1) <=> 5,6,7,8-Tetrahydromethanopterin + 2-(Methylthio)ethanesulfonate + 2 Sodium cation(side 2) (R04347, EC 7.2.1.4). Catalysed by tetrahydromethanopterin S-methyltransferase subunit A: Nisw_05290.
* Indoleglycerol phosphate <=> Indole. Indoleglycerol phosphate <=> Indole + D-Glyceraldehyde 3-phosphate (R02340, EC 4.2.1.20). Catalysed by tryptophan synthase alpha chain: Nisw_00120; tryptophan synthase beta chain: trpB.
* Ammonia <=> Hydroxylamine. Ammonia + Oxygen + Ubiquinol <=> Hydroxylamine + H2O + Ubiquinone (R00148, EC 1.14.99.39). Catalysed by methane/ammonia monooxygenase subunit B: Nisw_06400; methane/ammonia monooxygenase subunit C: Nisw_06405; ammonia monooxygenase subunit A: Nisw_06415.
* Nitrite <=> Nitric oxide. Nitric oxide + H2O + Ferricytochrome c <=> Nitrite + Ferrocytochrome c + H+ (R00783, EC 1.7.2.1). Catalysed by nitrite reductase (NO-forming): Nisw_04070, Nisw_07440.
* Nitrite <=> Nitric oxide. Nitric oxide + H2O + Oxidized azurin <=> Nitrite + Reduced azurin + H+ (R00785, EC 1.7.2.1). Catalysed by nitrite reductase (NO-forming): Nisw_04070, Nisw_07440.
* Acetate <=> Acetyl-CoA. ATP + Acetate + CoA <=> AMP + Diphosphate + Acetyl-CoA (R00235, EC 6.2.1.1). Catalysed by acetyl-CoA synthetase: Nisw_00410, acs (Nisw_01305).
* 5,6-Dihydrouracil <=> 3-Ureidopropionate. 5,6-Dihydrouracil + H2O <=> 3-Ureidopropionate (R02269, EC 3.5.2.2). Catalysed by dihydropyrimidinase: Nisw_03885.
* (R)-5,6-Dihydrothymine <=> (R)-3-Ureidoisobutyrate. (R)-5,6-Dihydrothymine + H2O <=> (R)-3-Ureidoisobutyrate (R03055, EC 3.5.2.2). Catalysed by dihydropyrimidinase: Nisw_03885.
* L-Threonine <=> 2-Oxobutanoate. L-Threonine <=> 2-Oxobutanoate + Ammonia (R00996, EC 4.3.1.19). Catalysed by threonine dehydratase: Nisw_00510.
* 7,8-Dihydroneopterin 3'-triphosphate <=> 6-Pyruvoyltetrahydropterin. 7,8-Dihydroneopterin 3'-triphosphate <=> 6-Pyruvoyltetrahydropterin + Triphosphate (R04286, EC 4.2.3.12). Catalysed by 6-pyruvoyltetrahydropterin/6-carboxytetrahydropterin synthase: Nisw_06605.
* dTMP <=> dTDP. ATP + dTMP <=> ADP + dTDP (R02094, EC 2.7.4.9). Catalysed by dTMP kinase: tmk (Nisw_05505).
* dTDP <=> dTTP. ATP + dTDP <=> ADP + dTTP (R02093, EC 2.7.4.6). Catalysed by nucleoside-diphosphate kinase: Nisw_03805.
* Ammonia <=> L-Glutamine. ATP + L-Glutamate + Ammonia <=> ADP + Orthophosphate + L-Glutamine (R00253, EC 6.3.1.2). Catalysed by glutamine synthetase: glnA (Nisw_05055), glnA (Nisw_05155).
* (2R)-3-Sulfolactate <=> 3-Sulfopyruvate. (2R)-3-Sulfolactate + NAD+ <=> 3-Sulfopyruvate + NADH + H+ (R07136, EC 1.1.1.37). Catalysed by malate dehydrogenase: Nisw_01520, Nisw_03215.
* L-Tyrosine <=> 3-(4-Hydroxyphenyl)pyruvate. L-Tyrosine + 2-Oxoglutarate <=> 3-(4-Hydroxyphenyl)pyruvate + L-Glutamate (R00734, EC 2.6.1.1, 2.6.1.9). Catalysed by aspartate aminotransferase: Nisw_00415, Nisw_02135; histidinol-phosphate aminotransferase: hisC.
* dTDP-3,4-dioxo-2,6-dideoxy-D-glucose <=> dTDP-4-oxo-2,6-dideoxy-D-glucose. dTDP-3,4-dioxo-2,6-dideoxy-D-glucose + NADPH + H+ <=> dTDP-4-oxo-2,6-dideoxy-D-glucose + NADP+ (R05526, EC 1.1.1.384). Catalysed by dTDP-3,4-didehydro-2,6-dideoxy-alpha-D-glucose 3-reductase: Nisw_04220.
* L-Serine <=> Pyruvate. L-Serine <=> Pyruvate + Ammonia (R00220, EC 4.3.1.19). Catalysed by threonine dehydratase: Nisw_00510.
* 8-Amino-7-(carboxyamino)nonanoate <=> Dethiobiotin. 8-Amino-7-(carboxyamino)nonanoate + ATP <=> Dethiobiotin + ADP + Orthophosphate (R12934, EC 6.3.3.3). Catalysed by dethiobiotin synthetase: bioD.
* L-Histidine <=> Hercynine. L-Histidine + 3 S-Adenosyl-L-methionine + H+ <=> Hercynine + 3 S-Adenosyl-L-homocysteine (R01169, EC 2.1.1.44). Catalysed by L-histidine Nalpha-methyltransferase: egtD (Nisw_01635).
* GDP-mannose <=> GDP-4-dehydro-6-deoxy-D-mannose. GDP-mannose <=> GDP-4-dehydro-6-deoxy-D-mannose + H2O (R00888, EC 4.2.1.47). Catalysed by GDPmannose 4,6-dehydratase: Nisw_04205.
* 1D-myo-Inositol 3-phosphate <=> myo-Inositol. 1D-myo-Inositol 3-phosphate + H2O <=> myo-Inositol + Orthophosphate (R01187, EC 3.1.3.25). Catalysed by myo-inositol-1(or 4)-monophosphatase: Nisw_03590.
* alpha-D-Galactose 1-phosphate + UDP-glucose <=> UDP-alpha-D-galactose + D-Glucose 1-phosphate. UDP-glucose + alpha-D-Galactose 1-phosphate <=> D-Glucose 1-phosphate + UDP-alpha-D-galactose (R00955, EC 2.7.7.12). Catalysed by UDPglucose--hexose-1-phosphate uridylyltransferase: Nisw_02185.
* Prephenate <=> Phenylpyruvate. Prephenate <=> Phenylpyruvate + H2O + CO2 (R01373, EC 4.2.1.51). Catalysed by prephenate dehydratase: pheA (Nisw_06065).
* Phenylpyruvate <=> L-Phenylalanine. L-Phenylalanine + 2-Oxoglutarate <=> Phenylpyruvate + L-Glutamate (R00694, EC 2.6.1.1, 2.6.1.9). Catalysed by aspartate aminotransferase: Nisw_00415, Nisw_02135; histidinol-phosphate aminotransferase: hisC.
* Prephenate <=> 3-(4-Hydroxyphenyl)pyruvate. Prephenate + NAD+ <=> 3-(4-Hydroxyphenyl)pyruvate + CO2 + NADH + H+ (R01728, EC 1.3.1.12). Catalysed by prephenate dehydrogenase: Nisw_02140.
* Succinate semialdehyde <=> Succinate. Succinate semialdehyde + NAD+ + H2O <=> Succinate + NADH + H+ (R00713, EC 1.2.1.16). Catalysed by succinate-semialdehyde dehydrogenase / glutarate-semialdehyde dehydrogenase: Nisw_05850.
* Succinate semialdehyde <=> Succinate. Succinate semialdehyde + NADP+ + H2O <=> Succinate + NADPH + H+ (R00714, EC 1.2.1.16, 1.2.1.79). Catalysed by succinate-semialdehyde dehydrogenase / glutarate-semialdehyde dehydrogenase: Nisw_05850.
* alpha-D-Glucose 6-phosphate <=> D-Glucose 1-phosphate. D-Glucose 1-phosphate <=> alpha-D-Glucose 6-phosphate (R00959, EC 5.4.2.2). Catalysed by phosphomannomutase / phosphoglucomutase: glmM.
* Siroheme <=> 12,18-Didecarboxysiroheme. Siroheme <=> 12,18-Didecarboxysiroheme + 2 CO2 (R12000, EC 4.1.1.111). Catalysed by siroheme decarboxylase: Nisw_02330.
* L-Arogenate <=> L-Phenylalanine. L-Arogenate <=> L-Phenylalanine + H2O + CO2 (R00691, EC 4.2.1.51). Catalysed by prephenate dehydratase: pheA.
* O-Acetyl-L-serine + Hydrogen sulfide <=> L-Cysteine. O-Acetyl-L-serine + Hydrogen sulfide <=> L-Cysteine + Acetate (R00897, EC 2.5.1.47). Catalysed by cysteine synthase: Nisw_06330.
* Methane <=> Methanol. Methane + Hydroquinone + Oxygen <=> Methanol + Quinone + H2O (R09518, EC 1.14.18.3). Catalysed by methane monooxygenase subunit A: Nisw_06415; methane/ammonia monooxygenase subunit B: Nisw_06400; methane/ammonia monooxygenase subunit C: Nisw_06405.
* D-Glucose 1-phosphate <=> D-Glucose 6-phosphate (R08639, EC 5.4.2.2). Catalysed by phosphomannomutase / phosphoglucomutase: glmM.
* Ubiquinone + NADH + H+ => Ubiquinol + NAD+. Ubiquinone + NADH + H+ + 4 H+ <=> Ubiquinol + NAD+ + 4 H+ (R11945, EC 7.1.1.2). Catalysed by NADH-quinone oxidoreductase subunit A: Nisw_03550; NADH-quinone oxidoreductase subunit B: Nisw_03545; NADH-quinone oxidoreductase subunit C: Nisw_03540; NADH-quinone oxidoreductase subunit D: Nisw_03535; NADH-quinone oxidoreductase subunit H: nuoH (Nisw_03530); NADH-quinone oxidoreductase subunit I: Nisw_03525; NADH-quinone oxidoreductase subunit K: nuoK (Nisw_03515); NADH-quinone oxidoreductase subunit L: Nisw_03505; NADH-quinone oxidoreductase subunit M: Nisw_03510; NADH-quinone oxidoreductase subunit N: Nisw_03500; NAD(P)H-quinone oxidoreductase subunit 6: Nisw_03520.
* D-Ribose 5-phosphate <=> 5-Phospho-alpha-D-ribose 1-diphosphate. ATP + D-Ribose 5-phosphate <=> AMP + 5-Phospho-alpha-D-ribose 1-diphosphate (R01049, EC 2.7.6.1). Catalysed by ribose-phosphate pyrophosphokinase: Nisw_05140.
* (Glc)3 (GlcNAc)2 (Man)9 (PP-Dol)1 + Protein asparagine <=> Dolichyl diphosphate + (Glc)3 (GlcNAc)2 (Man)9 (Asn)1. Protein asparagine + G00008 <=> Dolichyl diphosphate + G00009 (R05976, EC 2.4.99.18). Catalysed by dolichyl-diphosphooligosaccharide---protein glycosyltransferase: Nisw_04570.
* D-Ribose 5-phosphate + D-Glyceraldehyde 3-phosphate + L-Glutamine <=> Pyridoxal phosphate. D-Ribose 5-phosphate + D-Glyceraldehyde 3-phosphate + L-Glutamine <=> Pyridoxal phosphate + L-Glutamate + 3 H2O + Orthophosphate (R10089, EC 4.3.3.6). Catalysed by pyridoxal 5'-phosphate synthase pdxS subunit: pdxS (Nisw_06565); pyridoxal 5'-phosphate synthase pdxT subunit: pdxT (Nisw_06570).
